Lactobacillus rhamnosus L34 (Tjmoutinho/Lactobacillus): Glycerolipid metabolism
Organism: Lacticaseibacillus rhamnosus
3 reactions and 5 genes.
The model file names no subsystems; reactions are grouped by the subsystem or pathway that their identifiers have in BiGG, VMH, KEGG or MetaCyc, so a group may be only a fragment of its pathway.

1. glycerol:NAD+ 2-oxidoreductase (rxn00762_c), EC 1.1.1.6
   NAD + Glycerol <-> NADH + H+ + Glycerone  (cytosol)
   Genes: 1390384_._3_._peg_._2168 or 1390384_._3_._peg_._2168

2. ATP:glycerol 3-phosphotransferase (rxn00615_c), EC 2.7.1.30
   ATP + Glycerol <-> ADP + H+ + Glycerol-3-phosphate  (cytosol)
   Genes: 1390384_._3_._peg_._1896 or 1390384_._3_._peg_._2745

3. Glycerol:NAD+ oxidoreductase (rxn00763_c), EC 1.1.1.-, 1.1.1.1, 1.1.1.21
   NAD + Glycerol <-> NADH + H+ + D-Glyceraldehyde  (cytosol)
   Genes: 1390384_._3_._peg_._1923 or 1390384_._3_._peg_._2856

Genes: 1390384_._3_._peg_._2168, 1390384_._3_._peg_._1896, 1390384_._3_._peg_._2745, 1390384_._3_._peg_._1923, 1390384_._3_._peg_._2856